One subsystem of Nostoc-punctiforme (paromita98/RECONSTRUCTION-OF-GENOME-SCALE-METABOLIC-MODEL), a genome-scale metabolic model of Nostoc punctiforme: 3 reactions.

1. (R)-Glycerate:NAD+ oxidoreductase, EC 1.1.1.60
   H+ + Tartronate semialdehyde + NADH => NAD + Glycerate  (cytosol)

2. ATP:(R)-glycerate 2-phosphotransferase, EC 2.7.1.165
   ATP + Glycerate => H+ + ADP + 2-Phospho-D-glycerate  (cytosol)

3. (R)-Glycerate:NADP+ oxidoreductase, EC 1.1.1.60
   H+ + Tartronate semialdehyde + NADPH => NADP + Glycerate  (cytosol)

Subsystem: D-galactarate degradation I